Organism: Bos taurus
Category: Metabolic

Description:
A triglyceride (TG, triacylglycerol, TAG, or triacylglyceride) is an ester derived from glycerol and three fatty acids. Triglycerides are the main constituents of body fat in humans and other animals, as well as vegetable fat. They are also present in the blood to enable the bidirectional transference of adipose fat and blood glucose from the liver, and are a major component of human skin oils (Wikipedia). De novo biosynthesis of triglycerides is also known as the phosphatidic acid pathway, and it is mainly associated with the liver and adipose tissue. All membrane-localized enzymes are coloured dark green in the image. First, dihydroxyacetone phosphate (or glycerone phosphate) from glycolysis is used by the cytosolic enzyme glycerol-3-phosphate dehydrogenase [NAD(+)] to synthesize sn-glycerol 3-phosphate. Second, the mitochondrial outer membrane enzyme glycerol-3-phosphate acyltransferase esterifies an acyl-group to the sn-1 position of sn-glycerol 3-phosphate to form 1-acyl-sn-glycerol 3-phosphate (lysophosphatidic acid or LPA). The next three steps are localized to the endoplasmic reticulum membrane. The enzyme 1-acyl-sn-glycerol-3-phosphate acyltransferase converts LPA into phosphatidic acid (1,2-diacyl-sn-glycerol 3-phosphate) by esterifying an acyl-group to the sn-2 position of the glycerol backbone. Next, magnesium-dependent phosphatidate phosphatase catalyzes the conversion of phosphatidic acid into diacylglycerol. Last, the enzyme diacylglycerol O-acyltransferase synthesizes triacylglycerol from diacylglycerol and a fatty acyl-CoA.

Reactions:
1. NADH + Dihydroxyacetone phosphate + Hydrogen Ion => NAD + Glycerol 3-phosphate; catalysed by Glycerol-3-phosphate dehydrogenase [NAD(+)], cytoplasmic (GPD1)
2. Tetradecanoyl-CoA + Glycerol 3-phosphate => Coenzyme A + LPA(14:0/0:0); catalysed by Dihydroxyacetone phosphate acyltransferase (GNPAT)
3. Transport: LPA(14:0/0:0) [Mitochondrial Outer Membrane] => LPA(14:0/0:0) [Endoplasmic Reticulum Membrane]
4. Dihomo-gamma-Linolenoyl-CoA + LPA(14:0/0:0) => Coenzyme A + PA(14:0/20:3(8Z,11Z,14Z)); catalysed by 1-acyl-sn-glycerol-3-phosphate acyltransferase alpha (AGPAT1)
5. Water + PA(14:0/20:3(8Z,11Z,14Z)) => DG(14:0/20:3(8Z,11Z,14Z)/0:0) + Phosphate; catalysed by Lipin 1 (LPIN1)
6. Nervonoyl-CoA + DG(14:0/20:3(8Z,11Z,14Z)/0:0) => Coenzyme A + TG(14:0/20:3(8Z,11Z,14Z)/24:1(15Z)); catalysed by Diacylglycerol O-acyltransferase 1 (DGAT1)

Linked pathways:
Glycolysis via Dihydroxyacetone phosphate

Proteins:
Glycerol-3-phosphate dehydrogenase [NAD(+)], cytoplasmic (GPD1, Q5EA88); Dihydroxyacetone phosphate acyltransferase (GNPAT, A4IF87); Lipin 1 (LPIN1, E1BPE8); Diacylglycerol O-acyltransferase 1 (DGAT1, Q8MK44); 1-acyl-sn-glycerol-3-phosphate acyltransferase alpha (AGPAT1, Q95JH2)

Metabolites:
Coenzyme A; DG(14:0/20:3(8Z,11Z,14Z)/0:0); Dihomo-gamma-Linolenoyl-CoA; Dihydroxyacetone phosphate; Glycerol 3-phosphate; Hydrogen Ion; LPA(14:0/0:0); NAD; NADH; Nervonoyl-CoA; PA(14:0/20:3(8Z,11Z,14Z)); Phosphate; TG(14:0/20:3(8Z,11Z,14Z)/24:1(15Z)); Tetradecanoyl-CoA; Water

Pathway: De Novo Triacylglycerol Biosynthesis TG(14:0/20:3(8Z,11Z,14Z)/24:1(15Z)) (SMP0073008, PW074024)